# Metabolic pathways - Staphylococcus xylosus C2a (part 3 of 6)
KEGG pathway sxo01100
Organism: Staphylococcus xylosus C2a (Prokaryotes > Bacteria > Bacilli > Staphylococcus)
The steps and any description are KEGG's general ones. This genome's genes are matched to them by orthology.

[Betaine biosynthesis, choline => betaine (module M00555, complete in this genome)]
2) Betaine aldehyde <=> Betaine. Betaine aldehyde + NAD+ + H2O <=> Betaine + NADH + 2 H+ (R02565, EC 1.2.1.8). Catalysed by betaine-aldehyde dehydrogenase: cudA (SXYL_00225). Alternatively: Betaine aldehyde + NADP+ + H2O <=> Betaine + NADPH + 2 H+ (R02566, EC 1.2.1.8). Catalysed by betaine-aldehyde dehydrogenase: cudA.

[Pyruvate oxidation, pyruvate => acetyl-CoA (module M00307, complete in this genome)]
1) Pyruvate + Thiamin diphosphate => 2-(alpha-Hydroxyethyl)thiamine diphosphate. Pyruvate + Thiamin diphosphate <=> 2-(alpha-Hydroxyethyl)thiamine diphosphate + CO2 (R00014, EC 1.2.4.1, 2.2.1.6). Catalysed by pyruvate dehydrogenase E1 component subunit alpha: pdhA (SXYL_01842); pyruvate dehydrogenase E1 component subunit beta: pdhB (SXYL_01841); acetolactate synthase I/II/III large subunit: ilvB; acetolactate synthase I/III small subunit: ilvN.
2) 2-(alpha-Hydroxyethyl)thiamine diphosphate + Enzyme N6-(lipoyl)lysine <=> [Dihydrolipoyllysine-residue acetyltransferase] S-acetyldihydrolipoyllysine + Thiamin diphosphate (R03270, EC 1.2.4.1). Catalysed by pyruvate dehydrogenase E1 component subunit alpha: pdhA; pyruvate dehydrogenase E1 component subunit beta: pdhB.
3) [Dihydrolipoyllysine-residue acetyltransferase] S-acetyldihydrolipoyllysine => Acetyl-CoA + Enzyme N6-(dihydrolipoyl)lysine. Acetyl-CoA + Enzyme N6-(dihydrolipoyl)lysine <=> CoA + [Dihydrolipoyllysine-residue acetyltransferase] S-acetyldihydrolipoyllysine (R02569, EC 2.3.1.12). Catalysed by pyruvate dehydrogenase E2 component (dihydrolipoyllysine-residue acetyltransferase): pdhC (SXYL_01840).
  Alternative to steps 1-3: Pyruvate <=> Acetyl-CoA. Pyruvate + CoA + NAD+ <=> Acetyl-CoA + CO2 + NADH + H+ (R00209, EC 1.2.1.104). Catalysed by pyruvate dehydrogenase E1 component subunit alpha: pdhA; pyruvate dehydrogenase E1 component subunit beta: pdhB; dihydrolipoyl dehydrogenase: lpdA, pdhD; pyruvate dehydrogenase E2 component (dihydrolipoyllysine-residue acetyltransferase): pdhC. Alternatively: 2 Reduced ferredoxin + Acetyl-CoA + CO2 + 2 H+ <=> 2 Oxidized ferredoxin + Pyruvate + CoA (R01196, EC 1.2.7.11). Catalysed by 2-oxoglutarate/2-oxoacid ferredoxin oxidoreductase subunit alpha: SXYL_01593; 2-oxoglutarate/2-oxoacid ferredoxin oxidoreductase subunit beta: SXYL_01592.
4) Enzyme N6-(dihydrolipoyl)lysine <=> Enzyme N6-(lipoyl)lysine. Reaction R07618 (lpdA, pdhD), as in step 6 of module M00009.

[Arginine biosynthesis, ornithine => arginine (module M00844, complete in this genome)]
1) Carbamoyl phosphate + L-Ornithine <=> L-Citrulline. Carbamoyl phosphate + L-Ornithine <=> Orthophosphate + L-Citrulline (R01398, EC 2.1.3.3). Catalysed by ornithine carbamoyltransferase: arcB (SXYL_00252).
2) L-Citrulline + L-Aspartate <=> N-(L-Arginino)succinate. ATP + L-Citrulline + L-Aspartate <=> AMP + Diphosphate + N-(L-Arginino)succinate (R01954, EC 6.3.4.5). Catalysed by argininosuccinate synthase: argG (SXYL_01961).
3) N-(L-Arginino)succinate <=> L-Arginine + Fumarate. N-(L-Arginino)succinate <=> Fumarate + L-Arginine (R01086, EC 4.3.2.1). Catalysed by argininosuccinate lyase: argH (SXYL_01962).

[Staphyloferrin A biosynthesis, L-ornithine => staphyloferrin A (module M00876, complete in this genome)]
1) L-Ornithine <=> D-Ornithine (R00672, EC 5.1.1.12). Catalysed by ornithine racemase: sfaC (SXYL_00750).
2) D-Ornithine + Citrate <=> N5-Citryl-D-ornithine. D-Ornithine + Citrate + ATP <=> N5-Citryl-D-ornithine + AMP + Diphosphate (R12353, EC 6.3.2.58). Catalysed by D-ornithine---citrate ligase: sfaD (SXYL_00747).
3) N5-Citryl-D-ornithine + Citrate <=> Staphyloferrin A. N5-Citryl-D-ornithine + Citrate + ATP <=> Staphyloferrin A + AMP + Diphosphate (R12354, EC 6.3.2.57). Catalysed by staphyloferrin A synthase: sfaB (SXYL_00749).

[Lipoic acid biosynthesis, animals and bacteria, octanoyl-ACP => dihydrolipoyl-H => dihydrolipoyl-E2 (module M00883, complete in this genome)]
1) Octanoyl-[acp] <=> [Glycine cleavage system H]-N6-octanoyl-L-lysine. Octanoyl-[acp] + Glycine cleavage system H <=> [Glycine cleavage system H]-N6-octanoyl-L-lysine + Acyl-carrier protein (R12428, EC 2.3.1.181). Catalysed by lipoyl(octanoyl) transferase: lipM (SXYL_01321).
2) [Glycine cleavage system H]-N6-octanoyl-L-lysine <=> Dihydrolipoylprotein. [Glycine cleavage system H]-N6-octanoyl-L-lysine + [Fe-S] cluster scaffold protein carrying a [4Fe-4S]2+ cluster + 2 S-Adenosyl-L-methionine + 2 Reduced [2Fe-2S] ferredoxin + 8 H+ <=> Dihydrolipoylprotein + [Fe-S] cluster scaffold protein + 2 Hydrogen sulfide + 4 Fe2+ + 2 L-Methionine + 2 5'-Deoxyadenosine + 2 Oxidized [2Fe-2S] ferredoxin (R12424, EC 2.8.1.8). Catalysed by lipoyl synthase: lipA (SXYL_01997).
3) Dihydrolipoylprotein <=> Enzyme N6-(dihydrolipoyl)lysine. Dihydrolipoylprotein + Lipoyl-carrier protein E2 <=> Glycine cleavage system H + Enzyme N6-(dihydrolipoyl)lysine (R12432, EC 2.3.1.204). Catalysed by lipoyl-[GcvH]:protein N-lipoyltransferase: lipL (SXYL_02259).

[Staphylopine biosynthesis, L-histidine => staphylopine (module M00949, complete in this genome)]
1) L-Histidine <=> D-Histidine (R12313, EC 5.1.1.24). Catalysed by histidine racemase: SXYL_00068.
2) D-Histidine <=> (2S)-2-Amino-4-{[(1R)-1-carboxy-2-(1H-imidazol-4-yl)ethyl]amino}butanoate. S-Adenosyl-L-methionine + D-Histidine <=> (2S)-2-Amino-4-{[(1R)-1-carboxy-2-(1H-imidazol-4-yl)ethyl]amino}butanoate + 5'-Methylthioadenosine (R12341, EC 2.5.1.152). Catalysed by histidine 2-aminobutanoyltransferase: SXYL_00069.
3) (2S)-2-Amino-4-{[(1R)-1-carboxy-2-(1H-imidazol-4-yl)ethyl]amino}butanoate <=> Staphylopine. Staphylopine + NADP+ + H2O <=> (2S)-2-Amino-4-{[(1R)-1-carboxy-2-(1H-imidazol-4-yl)ethyl]amino}butanoate + Pyruvate + NADPH + H+ (R12237, EC 1.5.1.52). Catalysed by staphylopine/pseudopaline/yersinopine dehydrogenase: SXYL_00070.

[Cysteine biosynthesis, serine => cysteine (module M00021, complete in this genome)]
1) L-Serine <=> O-Acetyl-L-serine. L-Serine + Acetyl-CoA <=> O-Acetyl-L-serine + CoA (R00586, EC 2.3.1.30). Catalysed by serine O-acetyltransferase: cysE (SXYL_02392).
2) O-Acetyl-L-serine + Hydrogen sulfide <=> L-Cysteine. O-Acetyl-L-serine + Hydrogen sulfide <=> L-Cysteine + Acetate (R00897, EC 2.5.1.47). Catalysed by cysteine synthase: cysK (SXYL_02417).

[Phosphate acetyltransferase-acetate kinase pathway, acetyl-CoA => acetate (module M00579, complete in this genome)]
1) Acetyl-CoA <=> Acetyl phosphate. Acetyl-CoA + Orthophosphate <=> CoA + Acetyl phosphate (R00230, EC 2.3.1.8). Catalysed by phosphate acetyltransferase: eutD (SXYL_02260).
2) Acetyl phosphate <=> Acetate. ATP + Acetate <=> ADP + Acetyl phosphate (R00315, EC 2.7.2.1). Catalysed by acetate kinase: ackA (SXYL_01155).

[Reductive citrate cycle (Arnon-Buchanan cycle) (module M00173, partly present)]
1) Acetyl-CoA <=> Pyruvate. Reaction R01196 (SXYL_01593, SXYL_01592), as in the alternative to steps 1-3 of module M00307.
2) Pyruvate <=> Phosphoenolpyruvate. ATP + Pyruvate + Orthophosphate <=> AMP + Phosphoenolpyruvate + Diphosphate (R00206, EC 2.7.9.1). Catalysed by pyruvate, orthophosphate dikinase: ppsA (SXYL_00207).
3) Phosphoenolpyruvate <=> Oxaloacetate. Reaction R00345. No gene is listed for this step.
  Alternative to steps 2-3: Pyruvate <=> Oxaloacetate. ATP + Pyruvate + HCO3- <=> ADP + Orthophosphate + Oxaloacetate (R00344, EC 6.4.1.1). Catalysed by pyruvate carboxylase: pyc (SXYL_01821).
4) Oxaloacetate <=> (S)-Malate. Reaction R00342 (mdh), as in step 10 of module M00009.
5) (S)-Malate <=> Fumarate. Reaction R01082 (fumC), as in step 9 of module M00009.
6) Fumarate <=> Succinate. Reaction R02164 (sdhA, sdhB, sdhC), as in step 8 of module M00009.
7) Succinate <=> Succinyl-CoA. Reaction R00405 (sucD, sucC), as in step 7 of module M00009.
8) Succinyl-CoA <=> 2-Oxoglutarate. Reaction R01197 (SXYL_01593, SXYL_01592), as in the alternative to steps 4-5 of module M00009.
9) 2-Oxoglutarate <=> Isocitrate. Reaction R00267 (icd), as in step 3 of module M00009.
10) Isocitrate <=> cis-Aconitate. Reaction R01900 (acnA), as in step 2 of module M00009.
11) cis-Aconitate <=> Citrate. Reaction R01325 (acnA), as in step 2 of module M00009.
12) Citrate <=> (3S)-Citryl-CoA. Reaction R01322. No gene is listed for this step.
13) (3S)-Citryl-CoA <=> Oxaloacetate + Acetyl-CoA. Reaction R00354. No gene is listed for this step.

[Histidine biosynthesis, PRPP => histidine (module M00026, partly present)]
1) 5-Phospho-alpha-D-ribose 1-diphosphate <=> 1-(5-Phospho-D-ribosyl)-ATP. 1-(5-Phospho-D-ribosyl)-ATP + Diphosphate <=> ATP + 5-Phospho-alpha-D-ribose 1-diphosphate (R01071, EC 2.4.2.17). Catalysed by ATP phosphoribosyltransferase: hisG (SXYL_00467).
2) 1-(5-Phospho-D-ribosyl)-ATP <=> Phosphoribosyl-AMP. 1-(5-Phospho-D-ribosyl)-ATP + H2O <=> Phosphoribosyl-AMP + Diphosphate (R04035, EC 3.6.1.31). Catalysed by phosphoribosyl-AMP cyclohydrolase / phosphoribosyl-ATP pyrophosphohydrolase: hisIE (SXYL_00460).
3) Phosphoribosyl-AMP <=> 5-(5-Phospho-D-ribosylaminoformimino)-1-(5-phosphoribosyl)-imidazole-4-carboxamide. Phosphoribosyl-AMP + H2O <=> 5-(5-Phospho-D-ribosylaminoformimino)-1-(5-phosphoribosyl)-imidazole-4-carboxamide (R04037, EC 3.5.4.19). Catalysed by phosphoribosyl-AMP cyclohydrolase / phosphoribosyl-ATP pyrophosphohydrolase: hisIE.
4) 5-(5-Phospho-D-ribosylaminoformimino)-1-(5-phosphoribosyl)-imidazole-4-carboxamide <=> N-(5'-Phospho-D-1'-ribulosylformimino)-5-amino-1-(5''-phospho-D-ribosyl)-4-imidazolecarboxamide (R04640, EC 5.3.1.16). Catalysed by phosphoribosylformimino-5-aminoimidazole carboxamide ribotide isomerase: hisA (SXYL_00462).
5) N-(5'-Phospho-D-1'-ribulosylformimino)-5-amino-1-(5''-phospho-D-ribosyl)-4-imidazolecarboxamide <=> D-erythro-1-(Imidazol-4-yl)glycerol 3-phosphate. N-(5'-Phospho-D-1'-ribulosylformimino)-5-amino-1-(5''-phospho-D-ribosyl)-4-imidazolecarboxamide + L-Glutamine <=> D-erythro-1-(Imidazol-4-yl)glycerol 3-phosphate + 1-(5'-Phosphoribosyl)-5-amino-4-imidazolecarboxamide + L-Glutamate (R04558, EC 4.3.2.10). Catalysed by imidazole glycerol-phosphate synthase subunit HisF: hisF (SXYL_00461); imidazole glycerol-phosphate synthase subunit HisH: hisH (SXYL_00463).
6) D-erythro-1-(Imidazol-4-yl)glycerol 3-phosphate <=> 3-(Imidazol-4-yl)-2-oxopropyl phosphate. D-erythro-1-(Imidazol-4-yl)glycerol 3-phosphate <=> 3-(Imidazol-4-yl)-2-oxopropyl phosphate + H2O (R03457, EC 4.2.1.19). Catalysed by imidazoleglycerol-phosphate dehydratase: hisB (SXYL_00464).
7) 3-(Imidazol-4-yl)-2-oxopropyl phosphate <=> L-Histidinol phosphate. L-Histidinol phosphate + 2-Oxoglutarate <=> 3-(Imidazol-4-yl)-2-oxopropyl phosphate + L-Glutamate (R03243, EC 2.6.1.9). Catalysed by histidinol-phosphate aminotransferase: hisC (SXYL_00465), hisC2 (SXYL_02126).
8) L-Histidinol phosphate <=> L-Histidinol. Reaction R03013. No gene is listed for this step.
9) L-Histidinol <=> L-Histidinal. L-Histidinol + NAD+ <=> L-Histidinal + NADH + H+ (R03012, EC 1.1.1.23). Catalysed by histidinol dehydrogenase: hisD (SXYL_00466).
10) L-Histidinal <=> L-Histidine. L-Histidinal + H2O + NAD+ <=> L-Histidine + NADH + H+ (R01163, EC 1.1.1.23). Catalysed by histidinol dehydrogenase: hisD.

[Heme biosynthesis, plants and bacteria, glutamate => heme (module M00121, partly present)]
1) L-Glutamate <=> L-Glutamyl-tRNA(Glu). tRNA(Glu) + L-Glutamate + ATP <=> L-Glutamyl-tRNA(Glu) + Diphosphate + AMP (R05578, EC 6.1.1.24). Catalysed by nondiscriminating glutamyl-tRNA synthetase: gltX (SXYL_02393).
2) L-Glutamyl-tRNA(Glu) <=> (S)-4-Amino-5-oxopentanoate. Reaction R04109 (hemA), as in step 1 of module M00926.
3) (S)-4-Amino-5-oxopentanoate <=> 5-Aminolevulinate. Reaction R02272 (hemL2, hemL1), as in step 2 of module M00926.
4) 5-Aminolevulinate <=> Porphobilinogen. Reaction R00036 (hemB), as in step 3 of module M00926.
5) Porphobilinogen <=> Hydroxymethylbilane. Reaction R00084 (hemC), as in step 4 of module M00926.
6) Hydroxymethylbilane <=> Uroporphyrinogen III. Reaction R03165 (hemD), as in step 5 of module M00926.
7) Uroporphyrinogen III <=> Coproporphyrinogen III. Reaction R03197 (hemE), as in step 6 of module M00926.
8) Coproporphyrinogen III <=> Protoporphyrinogen IX. Reaction R03220 or R06895. No gene is listed for this step.
9) Protoporphyrinogen IX <=> Protoporphyrin. Protoporphyrinogen IX + 3 Oxygen <=> Protoporphyrin + 3 Hydrogen peroxide (R03222, EC 1.3.3.4). Catalysed by protoporphyrinogen/coproporphyrinogen III oxidase: hemG.
10) Protoporphyrin <=> Heme. Protoporphyrin + Fe2+ <=> Heme + 2 H+ (R00310, EC 4.98.1.1). Catalysed by protoporphyrin/coproporphyrin ferrochelatase: hemH.

[Lysine biosynthesis, acetyl-DAP pathway, aspartate => lysine (module M00525, partly present)]
1) L-Aspartate <=> 4-Phospho-L-aspartate. Reaction R00480 (SXYL_01480, SXYL_01558), as in step 1 of module M00017.
2) 4-Phospho-L-aspartate <=> L-Aspartate 4-semialdehyde. Reaction R02291 (asd), as in step 2 of module M00017.
3) L-Aspartate 4-semialdehyde <=> (2S,4S)-4-Hydroxy-2,3,4,5-tetrahydrodipicolinate. L-Aspartate 4-semialdehyde + Pyruvate <=> (2S,4S)-4-Hydroxy-2,3,4,5-tetrahydrodipicolinate + H2O (R10147, EC 4.3.3.7). Catalysed by 4-hydroxy-tetrahydrodipicolinate synthase: dapA (SXYL_01478), SXYL_02665.
4) (2S,4S)-4-Hydroxy-2,3,4,5-tetrahydrodipicolinate <=> 2,3,4,5-Tetrahydrodipicolinate. 2,3,4,5-Tetrahydrodipicolinate + NAD+ + H2O <=> (2S,4S)-4-Hydroxy-2,3,4,5-tetrahydrodipicolinate + NADH + H+ (R04198, EC 1.17.1.8). Catalysed by 4-hydroxy-tetrahydrodipicolinate reductase: dapB (SXYL_01477). Alternatively: 2,3,4,5-Tetrahydrodipicolinate + NADP+ + H2O <=> (2S,4S)-4-Hydroxy-2,3,4,5-tetrahydrodipicolinate + NADPH + H+ (R04199, EC 1.17.1.8). Catalysed by 4-hydroxy-tetrahydrodipicolinate reductase: dapB.
5) 2,3,4,5-Tetrahydrodipicolinate <=> N-Acetyl-L-2-amino-6-oxopimelate. 2,3,4,5-Tetrahydrodipicolinate + Acetyl-CoA + H2O <=> N-Acetyl-L-2-amino-6-oxopimelate + CoA (R04364, EC 2.3.1.89). Catalysed by tetrahydrodipicolinate N-acetyltransferase: dapH (SXYL_01476).
6) N-Acetyl-L-2-amino-6-oxopimelate <=> N6-Acetyl-LL-2,6-diaminoheptanedioate. N6-Acetyl-LL-2,6-diaminoheptanedioate + 2-Oxoglutarate <=> N-Acetyl-L-2-amino-6-oxopimelate + L-Glutamate (R04467, EC 2.6.1.-). Catalysed by aminotransferase: SXYL_01888.
7) N6-Acetyl-LL-2,6-diaminoheptanedioate <=> LL-2,6-Diaminoheptanedioate. Reaction R02733. No gene is listed for this step.
8) LL-2,6-Diaminoheptanedioate <=> meso-2,6-Diaminoheptanedioate. Reaction R02735. No gene is listed for this step.
9) meso-2,6-Diaminoheptanedioate <=> L-Lysine. meso-2,6-Diaminoheptanedioate <=> L-Lysine + CO2 (R00451, EC 4.1.1.20). Catalysed by diaminopimelate decarboxylase: lysA (SXYL_01473).

[Pimeloyl-ACP biosynthesis, BioC-BioH pathway, malonyl-ACP => pimeloyl-ACP (module M00572, partly present)]
1) Malonyl-[acyl-carrier protein] <=> Malonyl-[acp] methyl ester. Reaction R09543. No gene is listed for this step.
2) Malonyl-[acp] methyl ester <=> 3-Ketoglutaryl-[acp] methyl ester. Malonyl-[acp] methyl ester + Malonyl-[acyl-carrier protein] <=> 3-Ketoglutaryl-[acp] methyl ester + CO2 + Acyl-carrier protein (R10115, EC 2.3.1.179). Catalysed by 3-oxoacyl-[acyl-carrier-protein] synthase II: fabF.
3) 3-Ketoglutaryl-[acp] methyl ester <=> 3-Hydroxyglutaryl-[acp] methyl ester. 3-Ketoglutaryl-[acp] methyl ester + NADPH + H+ <=> 3-Hydroxyglutaryl-[acp] methyl ester + NADP+ (R10116, EC 1.1.1.100). Catalysed by 3-oxoacyl-[acyl-carrier protein] reductase: SXYL_01602, SXYL_01646, fabG.
4) 3-Hydroxyglutaryl-[acp] methyl ester <=> Enoylglutaryl-[acp] methyl ester. 3-Hydroxyglutaryl-[acp] methyl ester <=> Enoylglutaryl-[acp] methyl ester + H2O (R10117, EC 4.2.1.59). Catalysed by 3-hydroxyacyl-[acyl-carrier-protein] dehydratase: fabZ.
5) Enoylglutaryl-[acp] methyl ester <=> Glutaryl-[acp] methyl ester. Enoylglutaryl-[acp] methyl ester + NADPH + H+ <=> Glutaryl-[acp] methyl ester + NADP+ (R10118, EC 1.3.1.10). Catalysed by enoyl-[acyl-carrier protein] reductase I: fabI.
6) Glutaryl-[acp] methyl ester <=> 3-Ketopimeloyl-[acp] methyl ester. Glutaryl-[acp] methyl ester + Malonyl-[acyl-carrier protein] <=> 3-Ketopimeloyl-[acp] methyl ester + CO2 + Acyl-carrier protein (R10119, EC 2.3.1.179). Catalysed by 3-oxoacyl-[acyl-carrier-protein] synthase II: fabF.
7) 3-Ketopimeloyl-[acp] methyl ester <=> 3-Hydroxypimeloyl-[acp] methyl ester. 3-Ketopimeloyl-[acp] methyl ester + NADPH + H+ <=> 3-Hydroxypimeloyl-[acp] methyl ester + NADP+ (R10120, EC 1.1.1.100). Catalysed by 3-oxoacyl-[acyl-carrier protein] reductase: SXYL_01602, SXYL_01646, fabG.
8) 3-Hydroxypimeloyl-[acp] methyl ester <=> Enoylpimeloyl-[acp] methyl ester. 3-Hydroxypimeloyl-[acp] methyl ester <=> Enoylpimeloyl-[acp] methyl ester + H2O (R10121, EC 4.2.1.59). Catalysed by 3-hydroxyacyl-[acyl-carrier-protein] dehydratase: fabZ.
9) Enoylpimeloyl-[acp] methyl ester <=> Pimeloyl-[acyl-carrier protein] methyl ester. Enoylpimeloyl-[acp] methyl ester + NADPH + H+ <=> Pimeloyl-[acyl-carrier protein] methyl ester + NADP+ (R10122, EC 1.3.1.10). Catalysed by enoyl-[acyl-carrier protein] reductase I: fabI.
10) Pimeloyl-[acyl-carrier protein] methyl ester <=> Pimeloyl-[acyl-carrier protein]. Reaction R09725. No gene is listed for this step.

[Thiamine biosynthesis, prokaryotes, AIR (+ DXP/glycine) => TMP/TPP (module M00895, partly present)]
1) Sulfur-carrier protein <=> Adenylyl-[sulfur-carrier protein]. Sulfur-carrier protein + ATP <=> Adenylyl-[sulfur-carrier protein] + Diphosphate (R07459, EC 2.7.7.73). Catalysed by sulfur carrier protein ThiS adenylyltransferase: SXYL_00147.
2) Adenylyl-[sulfur-carrier protein] <=> Thiocarboxy-[sulfur-carrier protein]. [Enzyme]-S-sulfanylcysteine + Adenylyl-[sulfur-carrier protein] + Reduced acceptor <=> AMP + Thiocarboxy-[sulfur-carrier protein] + [Enzyme]-cysteine + Acceptor (R07461, EC 2.8.1.4). Catalysed by tRNA uracil 4-sulfurtransferase: thiI (SXYL_01149).
3) New starting compound: Glycine <=> Iminoglycine. Glycine + Oxygen <=> Iminoglycine + Hydrogen peroxide (R07463, EC 1.4.3.19). Catalysed by glycine oxidase: SXYL_00144.
4) 1-Deoxy-D-xylulose 5-phosphate + Iminoglycine + Thiocarboxy-[sulfur-carrier protein] <=> 2-[(2R,5Z)-2-Carboxy-4-methylthiazol-5(2H)-ylidene]ethyl phosphate. 1-Deoxy-D-xylulose 5-phosphate + Iminoglycine + Thiocarboxy-[sulfur-carrier protein] <=> 2-[(2R,5Z)-2-Carboxy-4-methylthiazol-5(2H)-ylidene]ethyl phosphate + Sulfur-carrier protein + 2 H2O (R10247, EC 2.8.1.10). Catalysed by thiazole synthase: thiG (SXYL_00146).
5) 2-[(2R,5Z)-2-Carboxy-4-methylthiazol-5(2H)-ylidene]ethyl phosphate <=> 2-(2-Carboxy-4-methylthiazol-5-yl)ethyl phosphate (R09977, EC 5.3.99.10). Catalysed by thiazole tautomerase (transcriptional regulator TenI): SXYL_00143.
6) New starting compound: Aminoimidazole ribotide <=> 4-Amino-2-methyl-5-(phosphooxymethyl)pyrimidine. Aminoimidazole ribotide + S-Adenosyl-L-methionine <=> 4-Amino-2-methyl-5-(phosphooxymethyl)pyrimidine + 5'-Deoxyadenosine + L-Methionine + Formate + CO (R03472, EC 4.1.99.17). Catalysed by phosphomethylpyrimidine synthase: thiC (SXYL_02587).
7) 4-Amino-2-methyl-5-(phosphooxymethyl)pyrimidine <=> 4-Amino-5-hydroxymethyl-2-methylpyrimidine diphosphate. Reaction R04509 (thiD), as in step 3 of module M00899.
8) 4-Amino-5-hydroxymethyl-2-methylpyrimidine diphosphate + 2-(2-Carboxy-4-methylthiazol-5-yl)ethyl phosphate <=> Thiamin monophosphate. 4-Amino-5-hydroxymethyl-2-methylpyrimidine diphosphate + 2-(2-Carboxy-4-methylthiazol-5-yl)ethyl phosphate <=> Thiamin monophosphate + Diphosphate + CO2 (R10712, EC 2.5.1.3). Catalysed by thiamine-phosphate pyrophosphorylase: thiE.
9) Thiamin monophosphate <=> Thiamin diphosphate. Reaction R00617. No gene is listed for this step.

[De novo pyrimidine biosynthesis, glutamine (+ PRPP) => UMP (module M00051, partly present)]
1) L-Glutamine <=> Carbamoyl phosphate. 2 ATP + L-Glutamine + HCO3- + H2O <=> 2 ADP + Orthophosphate + L-Glutamate + Carbamoyl phosphate (R00575, EC 6.3.5.5). Catalysed by carbamoyl-phosphate synthase large subunit: carB (SXYL_01686); carbamoyl-phosphate synthase small subunit: carA (SXYL_01687).
2) Carbamoyl phosphate <=> N-Carbamoyl-L-aspartate. Carbamoyl phosphate + L-Aspartate <=> Orthophosphate + N-Carbamoyl-L-aspartate (R01397, EC 2.1.3.2). Catalysed by aspartate carbamoyltransferase catalytic subunit: pyrB (SXYL_01689).
3) N-Carbamoyl-L-aspartate <=> (S)-Dihydroorotate. (S)-Dihydroorotate + H2O <=> N-Carbamoyl-L-aspartate (R01993, EC 3.5.2.3). Catalysed by dihydroorotase: pyrC (SXYL_01688).
4) (S)-Dihydroorotate <=> Orotate. (S)-Dihydroorotate + Fumarate <=> Orotate + Succinate (R01867, EC 1.3.98.1). Catalysed by dihydroorotate dehydrogenase (fumarate): pyrD (SXYL_00310).
5) Orotate + 5-Phospho-alpha-D-ribose 1-diphosphate <=> Orotidine 5'-phosphate. Orotidine 5'-phosphate + Diphosphate <=> Orotate + 5-Phospho-alpha-D-ribose 1-diphosphate (R01870, EC 2.4.2.10). Catalysed by orotate phosphoribosyltransferase: pyrE (SXYL_01684).
6) Orotidine 5'-phosphate <=> UMP. Orotidine 5'-phosphate <=> UMP + CO2 (R00965, EC 4.1.1.23). Catalysed by orotidine-5'-phosphate decarboxylase: pyrF (SXYL_01685).

[C5 isoprenoid biosynthesis, mevalonate pathway (module M00095, partly present)]
1) Acetyl-CoA <=> Acetoacetyl-CoA. 2 Acetyl-CoA <=> CoA + Acetoacetyl-CoA (R00238, EC 2.3.1.16, 2.3.1.9). Catalysed by acetyl-CoA C-acetyltransferase: mvaC (SXYL_00359), vraB (SXYL_02274); acetyl-CoA acyltransferase: SXYL_02652.
2) Acetoacetyl-CoA + Acetyl-CoA <=> (S)-3-Hydroxy-3-methylglutaryl-CoA. (S)-3-Hydroxy-3-methylglutaryl-CoA + CoA <=> Acetyl-CoA + H2O + Acetoacetyl-CoA (R01978, EC 2.3.3.10). Catalysed by hydroxymethylglutaryl-CoA synthase: mvaS (SXYL_00358).
3) (S)-3-Hydroxy-3-methylglutaryl-CoA <=> (R)-Mevalonate. Reaction R02082. No gene is listed for this step.
4) (R)-Mevalonate <=> (R)-5-Phosphomevalonate. ATP + (R)-Mevalonate <=> ADP + (R)-5-Phosphomevalonate (R02245, EC 2.7.1.36). Catalysed by mevalonate kinase: mvk (SXYL_02258).
5) (R)-5-Phosphomevalonate <=> (R)-5-Diphosphomevalonate. ATP + (R)-5-Phosphomevalonate <=> ADP + (R)-5-Diphosphomevalonate (R03245, EC 2.7.4.2). Catalysed by phosphomevalonate kinase: mvaK2 (SXYL_02256).
6) (R)-5-Diphosphomevalonate <=> Isopentenyl diphosphate. ATP + (R)-5-Diphosphomevalonate <=> ADP + Orthophosphate + Isopentenyl diphosphate + CO2 (R01121, EC 4.1.1.33). Catalysed by diphosphomevalonate decarboxylase: mvaD (SXYL_02257).
7) Isopentenyl diphosphate <=> Dimethylallyl diphosphate (R01123, EC 5.3.3.2). Catalysed by isopentenyl-diphosphate Delta-isomerase: fni (SXYL_00599).

[Semi-phosphorylative Entner-Doudoroff pathway, gluconate => glycerate-3P (module M00308, partly present)]
1) D-Gluconic acid <=> 2-Dehydro-3-deoxy-D-gluconate. Reaction R01538. No gene is listed for this step.
2) 2-Dehydro-3-deoxy-D-gluconate <=> 2-Dehydro-3-deoxy-6-phospho-D-gluconate. ATP + 2-Dehydro-3-deoxy-D-gluconate <=> ADP + 2-Dehydro-3-deoxy-6-phospho-D-gluconate (R01541, EC 2.7.1.45). Catalysed by 2-dehydro-3-deoxygluconokinase: SXYL_02343.
3) 2-Dehydro-3-deoxy-6-phospho-D-gluconate <=> D-Glyceraldehyde 3-phosphate + Pyruvate (R05605, EC 4.1.2.14). Catalysed by 2-dehydro-3-deoxyphosphogluconate aldolase / (4S)-4-hydroxy-2-oxoglutarate aldolase: SXYL_00448, SXYL_02344.
4) D-Glyceraldehyde 3-phosphate <=> 3-Phospho-D-glyceroyl phosphate. Reaction R01061 (gapA1, gapA2), as in step 6 of module M00001. Alternatively: Reaction R01063 (gapA2), as in step 6 of module M00001.
5) 3-Phospho-D-glyceroyl phosphate <=> 3-Phospho-D-glycerate. Reaction R01512 (pgk), as in step 7 of module M00001.

[Cysteine biosynthesis, methionine => cysteine (module M00609, partly present)]
1) L-Methionine <=> S-Adenosyl-L-methionine. Orthophosphate + Diphosphate + S-Adenosyl-L-methionine <=> ATP + L-Methionine + H2O (R00177, EC 2.5.1.6). Catalysed by S-adenosylmethionine synthetase: metK (SXYL_01084).
2) S-Adenosyl-L-methionine <=> S-Adenosyl-L-homocysteine. Reaction R10404. No gene is listed for this step.
3) S-Adenosyl-L-homocysteine <=> S-Ribosyl-L-homocysteine. S-Adenosyl-L-homocysteine + H2O <=> S-Ribosyl-L-homocysteine + Adenine (R00194, EC 3.2.2.9). Catalysed by adenosylhomocysteine nucleosidase: mtnN (SXYL_01258).
4) S-Ribosyl-L-homocysteine <=> L-Homocysteine. S-Ribosyl-L-homocysteine <=> (S)-4,5-Dihydroxypentane-2,3-dione + L-Homocysteine (R01291, EC 4.4.1.21). Catalysed by S-ribosylhomocysteine lyase: luxS (SXYL_00799).
5) L-Homocysteine <=> L-Cystathionine. O-Acetyl-L-serine + L-Homocysteine <=> L-Cystathionine + Acetate (R10305, EC 2.5.1.134). Catalysed by cystathionine beta-synthase (O-acetyl-L-serine): cysM (SXYL_00284).
6) L-Cystathionine <=> L-Cysteine. L-Cystathionine + H2O <=> L-Cysteine + Ammonia + 2-Oxobutanoate (R01001, EC 4.4.1.1). Catalysed by cystathionine gamma-lyase / homocysteine desulfhydrase: metB (SXYL_00285).

[Pyrimidine deoxyribonucleotide biosynthesis, UDP => dTTP (module M00938, partly present)]
1) UDP <=> dUDP. Reaction R02018 (nrdE, nrdF), as in step 7 of module M00053.
2) dUDP <=> dUTP. Reaction R02331 (ndk), as in step 8 of module M00053.
3) dUTP <=> dUMP. Reaction R02100. No gene is listed for this step.
4) dUMP <=> dTMP. dUMP + 5,10-Methylenetetrahydrofolate <=> Dihydrofolate + dTMP (R02101, EC 2.1.1.45). Catalysed by thymidylate synthase: thyA (SXYL_01416).
5) dTMP <=> dTDP. ATP + dTMP <=> ADP + dTDP (R02094, EC 2.7.4.9). Catalysed by dTMP kinase: tmk (SXYL_02449).
6) dTDP <=> dTTP. ATP + dTDP <=> ADP + dTTP (R02093, EC 2.7.4.6). Catalysed by nucleoside-diphosphate kinase: ndk.

[Ornithine biosynthesis, glutamate => ornithine (module M00028, partly present)]
1) L-Glutamate <=> N-Acetyl-L-glutamate. Acetyl-CoA + L-Glutamate <=> CoA + N-Acetyl-L-glutamate (R00259, EC 2.3.1.1). Catalysed by glutamate N-acetyltransferase / amino-acid N-acetyltransferase: argJ (SXYL_00240).
2) N-Acetyl-L-glutamate <=> N-Acetyl-L-glutamate 5-phosphate. ATP + N-Acetyl-L-glutamate <=> ADP + N-Acetyl-L-glutamate 5-phosphate (R02649, EC 2.7.2.8). Catalysed by acetylglutamate kinase: argB (SXYL_00241).
3) N-Acetyl-L-glutamate 5-phosphate <=> N-Acetyl-L-glutamate 5-semialdehyde. N-Acetyl-L-glutamate 5-semialdehyde + Orthophosphate + NADP+ <=> N-Acetyl-L-glutamate 5-phosphate + NADPH + H+ (R03443, EC 1.2.1.38). Catalysed by N-acetyl-gamma-glutamyl-phosphate reductase: argC (SXYL_00239).
4) N-Acetyl-L-glutamate 5-semialdehyde <=> N-Acetylornithine. Reaction R02283. No gene is listed for this step.
5) N-Acetylornithine <=> L-Ornithine. N-Acetylornithine + L-Glutamate <=> L-Ornithine + N-Acetyl-L-glutamate (R02282, EC 2.3.1.35). Catalysed by glutamate N-acetyltransferase / amino-acid N-acetyltransferase: argJ.

[Glucuronate degradation, glucuronate => pyruvate + glyceraldehyde-3P (module M00061, partly present)]
1) D-Glucuronate <=> D-Fructuronate (R01482, EC 5.3.1.12). Catalysed by glucuronate isomerase: uxaC (SXYL_00450), uxaC2 (SXYL_02339).
2) D-Fructuronate <=> D-Mannonate. Reaction R02454. No gene is listed for this step.
3) D-Mannonate <=> 2-Dehydro-3-deoxy-D-gluconate. D-Mannonate <=> 2-Dehydro-3-deoxy-D-gluconate + H2O (R05606, EC 4.2.1.8). Catalysed by mannonate dehydratase: uxuA (SXYL_02338).
4) 2-Dehydro-3-deoxy-D-gluconate <=> 2-Dehydro-3-deoxy-6-phospho-D-gluconate. Reaction R01541 (SXYL_02343), as in step 2 of module M00308.
5) 2-Dehydro-3-deoxy-6-phospho-D-gluconate <=> Pyruvate + D-Glyceraldehyde 3-phosphate. Reaction R05605 (SXYL_00448, SXYL_02344), as in step 3 of module M00308.

[Phenylalanine biosynthesis, chorismate => phenylpyruvate => phenylalanine (module M00024, partly present)]
1) Chorismate <=> Prephenate (R01715, EC 5.4.99.5). Catalysed by chorismate mutase: SXYL_01217; 3-deoxy-7-phosphoheptulonate synthase / chorismate mutase: SXYL_01128.
2) Prephenate <=> Phenylpyruvate. Prephenate <=> Phenylpyruvate + H2O + CO2 (R01373, EC 4.2.1.51). Catalysed by prephenate dehydratase: pheA (SXYL_00922).
3) Phenylpyruvate <=> L-Phenylalanine. L-Phenylalanine + 2-Oxoglutarate <=> Phenylpyruvate + L-Glutamate (R00694, EC 2.6.1.9). Catalysed by histidinol-phosphate aminotransferase: hisC, hisC2.

[Tyrosine biosynthesis, chorismate => HPP => tyrosine (module M00025, partly present)]
1) Chorismate <=> Prephenate. Reaction R01715 (SXYL_01217, SXYL_01128), as in step 1 of module M00024.
2) Prephenate <=> 3-(4-Hydroxyphenyl)pyruvate. Prephenate + NAD+ <=> 3-(4-Hydroxyphenyl)pyruvate + CO2 + NADH + H+ (R01728, EC 1.3.1.12). Catalysed by prephenate dehydrogenase: tyrA (SXYL_01513).
3) 3-(4-Hydroxyphenyl)pyruvate <=> L-Tyrosine. L-Tyrosine + 2-Oxoglutarate <=> 3-(4-Hydroxyphenyl)pyruvate + L-Glutamate (R00734, EC 2.6.1.9). Catalysed by histidinol-phosphate aminotransferase: hisC, hisC2.

[GABA (gamma-Aminobutyrate) shunt (module M00027, partly present)]
1) L-Glutamate <=> 4-Aminobutanoate. Reaction R00261. No gene is listed for this step.
2) 4-Aminobutanoate <=> Succinate semialdehyde. 4-Aminobutanoate + 2-Oxoglutarate <=> Succinate semialdehyde + L-Glutamate (R01648, EC 2.6.1.19). Catalysed by 4-aminobutyrate aminotransferase: SXYL_00384; 4-aminobutyrate aminotransferase / (S)-3-amino-2-methylpropionate transaminase / 5-aminovalerate transaminase: SXYL_00217.
3) Succinate semialdehyde <=> Succinate. Succinate semialdehyde + NAD+ + H2O <=> Succinate + NADH + H+ (R00713, EC 1.2.1.16). Catalysed by succinate-semialdehyde dehydrogenase / glutarate-semialdehyde dehydrogenase: gabD (SXYL_00108), SXYL_00218. Alternatively: Succinate semialdehyde + NADP+ + H2O <=> Succinate + NADPH + H+ (R00714, EC 1.2.1.16, 1.2.1.79). Catalysed by succinate-semialdehyde dehydrogenase / glutarate-semialdehyde dehydrogenase: gabD, SXYL_00218.

[Isoleucine biosynthesis, pyruvate => 2-oxobutanoate (module M00535, partly present)]
1) Pyruvate <=> (R)-2-Methylmalate. Reaction R07399. No gene is listed for this step.
2) (R)-2-Methylmalate <=> 2-Methylmaleate. (R)-2-Methylmalate <=> 2-Methylmaleate + H2O (R03896, EC 4.2.1.35). Catalysed by 3-isopropylmalate/(R)-2-methylmalate dehydratase large subunit: leuC; 3-isopropylmalate/(R)-2-methylmalate dehydratase small subunit: leuD.
3) 2-Methylmaleate <=> D-erythro-3-Methylmalate. 2-Methylmaleate + H2O <=> D-erythro-3-Methylmalate (R03898, EC 4.2.1.35). Catalysed by 3-isopropylmalate/(R)-2-methylmalate dehydratase large subunit: leuC; 3-isopropylmalate/(R)-2-methylmalate dehydratase small subunit: leuD.
4) D-erythro-3-Methylmalate <=> 2-Oxobutanoate. 2-Oxobutanoate + CO2 + NADH + H+ <=> D-erythro-3-Methylmalate + NAD+ (R00994, EC 1.1.1.85). Catalysed by 3-isopropylmalate dehydrogenase: leuB.

[Assimilatory nitrate reduction, nitrate => ammonia (module M00531, partly present)]
1) Nitrate <=> Nitrite. Nitrite + Acceptor + H2O <=> Nitrate + Reduced acceptor (R00798, EC 1.7.99.-). Catalysed by nitrate reductase / nitrite oxidoreductase, alpha subunit: narG (SXYL_00539); nitrate reductase / nitrite oxidoreductase, beta subunit: narH (SXYL_00540); nitrate reductase gamma subunit: narI (SXYL_00542).
2) Nitrite <=> Ammonia. Ammonia + 3 NAD+ + 2 H2O <=> Nitrite + 3 NADH + 3 H+ (R00787, EC 1.7.1.4). Catalysed by nitrite reductase [NAD(P)H] small subunit: nirD (SXYL_00535); nitrite reductase [NAD(P)H] large subunit: nirB (SXYL_00534). Alternatively: Ammonia + 3 NADP+ + 2 H2O <=> Nitrite + 3 NADPH + 3 H+ (R00789, EC 1.7.1.4). Catalysed by nitrite reductase [NAD(P)H] small subunit: nirD; nitrite reductase [NAD(P)H] large subunit: nirB.

[Acylglycerol degradation (module M00098, partly present)]
1) Triacylglycerol <=> 1,2-Diacyl-sn-glycerol. Triacylglycerol + H2O <=> 1,2-Diacyl-sn-glycerol + Fatty acid (R02250, EC 3.1.1.3). Catalysed by triacylglycerol lipase: lip (SXYL_00043), SXYL_02472.
2) 1,2-Diacyl-sn-glycerol <=> 1-Acylglycerol. 1,2-Diacyl-sn-glycerol + H2O <=> 1-Acylglycerol + Fatty acid (R02687, EC 3.1.1.3). Catalysed by triacylglycerol lipase: lip, SXYL_02472.
3) 1-Acylglycerol <=> Glycerol. Reaction R01351. No gene is listed for this step.

[Further reactions]
  (S)-3-Hydroxyhexadecanoyl-CoA <=> 3-Oxopalmitoyl-CoA. (S)-3-Hydroxyhexadecanoyl-CoA + NAD+ <=> 3-Oxopalmitoyl-CoA + NADH + H+ (R04737, EC 1.1.1.35). Catalysed by 3-hydroxyacyl-CoA dehydrogenase: SXYL_02653.
  3-Oxopalmitoyl-CoA <=> Tetradecanoyl-CoA + Acetyl-CoA. Tetradecanoyl-CoA + Acetyl-CoA <=> CoA + 3-Oxopalmitoyl-CoA (R03991, EC 2.3.1.16). Catalysed by acetyl-CoA acyltransferase: SXYL_02652.
  (S)-3-Hydroxytetradecanoyl-CoA <=> 3-Oxotetradecanoyl-CoA. (S)-3-Hydroxytetradecanoyl-CoA + NAD+ <=> 3-Oxotetradecanoyl-CoA + NADH (R04739, EC 1.1.1.35). Catalysed by 3-hydroxyacyl-CoA dehydrogenase: SXYL_02653.
  3-Oxotetradecanoyl-CoA <=> Lauroyl-CoA + Acetyl-CoA. Lauroyl-CoA + Acetyl-CoA <=> CoA + 3-Oxotetradecanoyl-CoA (R03858, EC 2.3.1.16). Catalysed by acetyl-CoA acyltransferase: SXYL_02652.
  (S)-3-Hydroxydodecanoyl-CoA <=> 3-Oxododecanoyl-CoA. (S)-3-Hydroxydodecanoyl-CoA + NAD+ <=> 3-Oxododecanoyl-CoA + NADH + H+ (R04741, EC 1.1.1.35). Catalysed by 3-hydroxyacyl-CoA dehydrogenase: SXYL_02653.
  3-Oxododecanoyl-CoA <=> Decanoyl-CoA + Acetyl-CoA. Decanoyl-CoA + Acetyl-CoA <=> CoA + 3-Oxododecanoyl-CoA (R04742, EC 2.3.1.16). Catalysed by acetyl-CoA acyltransferase: SXYL_02652.
  (S)-Hydroxydecanoyl-CoA <=> 3-Oxodecanoyl-CoA. (S)-Hydroxydecanoyl-CoA + NAD+ <=> 3-Oxodecanoyl-CoA + NADH + H+ (R04743, EC 1.1.1.35). Catalysed by 3-hydroxyacyl-CoA dehydrogenase: SXYL_02653.
  3-Oxodecanoyl-CoA <=> Octanoyl-CoA + Acetyl-CoA. Octanoyl-CoA + Acetyl-CoA <=> CoA + 3-Oxodecanoyl-CoA (R03778, EC 2.3.1.16). Catalysed by acetyl-CoA acyltransferase: SXYL_02652.
  (S)-3-Hydroxyoctanoyl-CoA <=> 3-Oxooctanoyl-CoA. (S)-3-Hydroxyoctanoyl-CoA + NAD+ <=> 3-Oxooctanoyl-CoA + NADH + H+ (R04745, EC 1.1.1.35). Catalysed by 3-hydroxyacyl-CoA dehydrogenase: SXYL_02653.
  3-Oxooctanoyl-CoA <=> Hexanoyl-CoA + Acetyl-CoA. Hexanoyl-CoA + Acetyl-CoA <=> CoA + 3-Oxooctanoyl-CoA (R04747, EC 2.3.1.16). Catalysed by acetyl-CoA acyltransferase: SXYL_02652.
  (S)-Hydroxyhexanoyl-CoA <=> 3-Oxohexanoyl-CoA. (S)-Hydroxyhexanoyl-CoA + NAD+ <=> 3-Oxohexanoyl-CoA + NADH + H+ (R04748, EC 1.1.1.35). Catalysed by 3-hydroxyacyl-CoA dehydrogenase: SXYL_02653.
  3-Oxohexanoyl-CoA <=> Butanoyl-CoA + Acetyl-CoA. Acetyl-CoA + Butanoyl-CoA <=> CoA + 3-Oxohexanoyl-CoA (R01177, EC 2.3.1.16, 2.3.1.9). Catalysed by acetyl-CoA C-acetyltransferase: mvaC, vraB; acetyl-CoA acyltransferase: SXYL_02652.
